# Pyruvate metabolism - Trichoderma reesei QM6a
KEGG pathway tre00620
Organism: Trichoderma reesei QM6a (Eukaryotes > Fungi > Ascomycetes > Sordariomycetes)
The steps and any description are KEGG's general ones. This genome's genes are matched to them by orthology.
Class: Metabolism > Carbohydrate metabolism

[Pyruvate oxidation, pyruvate => acetyl-CoA (module M00307, complete in this genome)]
1. Pyruvate + Thiamin diphosphate => 2-(alpha-Hydroxyethyl)thiamine diphosphate. Pyruvate + Thiamin diphosphate <=> 2-(alpha-Hydroxyethyl)thiamine diphosphate + CO2 (R00014, EC 1.2.4.1). Catalysed by pyruvate dehydrogenase E1 component subunit alpha: TRIREDRAFT_122987; pyruvate dehydrogenase E1 component subunit beta: TRIREDRAFT_76744.
2. 2-(alpha-Hydroxyethyl)thiamine diphosphate + Enzyme N6-(lipoyl)lysine <=> [Dihydrolipoyllysine-residue acetyltransferase] S-acetyldihydrolipoyllysine + Thiamin diphosphate (R03270, EC 1.2.4.1). Catalysed by pyruvate dehydrogenase E1 component subunit alpha: TRIREDRAFT_122987; pyruvate dehydrogenase E1 component subunit beta: TRIREDRAFT_76744.
3. [Dihydrolipoyllysine-residue acetyltransferase] S-acetyldihydrolipoyllysine <=> Acetyl-CoA + Enzyme N6-(dihydrolipoyl)lysine. Acetyl-CoA + Enzyme N6-(dihydrolipoyl)lysine <=> CoA + [Dihydrolipoyllysine-residue acetyltransferase] S-acetyldihydrolipoyllysine (R02569, EC 2.3.1.12). Catalysed by pyruvate dehydrogenase E2 component (dihydrolipoyllysine-residue acetyltransferase): TRIREDRAFT_44038.
* Alternative to steps 1-3: Pyruvate => Acetyl-CoA. Pyruvate + CoA + NAD+ <=> Acetyl-CoA + CO2 + NADH + H+ (R00209, EC 1.2.1.104). Catalysed by pyruvate dehydrogenase E1 component subunit alpha: TRIREDRAFT_122987; pyruvate dehydrogenase E1 component subunit beta: TRIREDRAFT_76744; dihydrolipoyl dehydrogenase: TRIREDRAFT_77373; pyruvate dehydrogenase E2 component (dihydrolipoyllysine-residue acetyltransferase): TRIREDRAFT_44038.
4. Enzyme N6-(dihydrolipoyl)lysine <=> Enzyme N6-(lipoyl)lysine. Enzyme N6-(dihydrolipoyl)lysine + NAD+ <=> Enzyme N6-(lipoyl)lysine + NADH + H+ (R07618, EC 1.8.1.4). Catalysed by dihydrolipoyl dehydrogenase: TRIREDRAFT_77373.

[Further reactions]
* (S)-Malate <=> Pyruvate + CO2. (S)-Malate + NADP+ <=> Pyruvate + CO2 + NADPH + H+ (R00216, EC 1.1.1.40). Catalysed by malate dehydrogenase (oxaloacetate-decarboxylating)(NADP+): TRIREDRAFT_119896.
* Acetyl phosphate <=> Acetate. ATP + Acetate <=> ADP + Acetyl phosphate (R00315, EC 2.7.2.1). Catalysed by acetate kinase: TRIREDRAFT_21716.
* Oxaloacetate <=> (S)-Malate. (S)-Malate + NAD+ <=> Oxaloacetate + NADH + H+ (R00342, EC 1.1.1.37). Catalysed by malate dehydrogenase: TRIREDRAFT_123729, TRIREDRAFT_4009.
* Phosphoenolpyruvate => Pyruvate. ATP + Pyruvate <=> ADP + Phosphoenolpyruvate (R00200, EC 2.7.1.40). Catalysed by pyruvate kinase: TRIREDRAFT_78439.
* Acetyl phosphate => Acetate. Acetyl phosphate + H2O <=> Acetate + Orthophosphate (R00317, EC 3.6.1.7). Catalysed by acylphosphatase: TRIREDRAFT_57535.
* Acetate <=> Acetyl adenylate. ATP + Acetate <=> Diphosphate + Acetyl adenylate (R00316, EC 6.2.1.1). Catalysed by acetyl-CoA synthetase: acs1 (TRIREDRAFT_73774).
* Acetyl adenylate <=> Acetyl-CoA. Acetyl adenylate + CoA <=> AMP + Acetyl-CoA (R00236, EC 6.2.1.1). Catalysed by acetyl-CoA synthetase: acs1.
* Acetyl-CoA => Acetoacetyl-CoA. 2 Acetyl-CoA <=> CoA + Acetoacetyl-CoA (R00238, EC 2.3.1.9). Catalysed by acetyl-CoA C-acetyltransferase: TRIREDRAFT_120079, TRIREDRAFT_79439.
* Acetyl-CoA => (R)-2-Hydroxybutane-1,2,4-tricarboxylate. Acetyl-CoA + H2O + 2-Oxoglutarate <=> (R)-2-Hydroxybutane-1,2,4-tricarboxylate + CoA (R00271, EC 2.3.3.14). Catalysed by homocitrate synthase: TRIREDRAFT_123471.
* Acetyl-CoA => (S)-Malate. (S)-Malate + CoA <=> Acetyl-CoA + H2O + Glyoxylate (R00472, EC 2.3.3.9). Catalysed by malate synthase: acu9 (TRIREDRAFT_79271).
* (S)-Malate <=> Pyruvate. (S)-Malate + NAD+ <=> Pyruvate + CO2 + NADH + H+ (R00214, EC 1.1.1.38). Catalysed by malate dehydrogenase (oxaloacetate-decarboxylating): TRIREDRAFT_62153.
* Pyruvate => Oxaloacetate. ATP + Pyruvate + HCO3- <=> ADP + Orthophosphate + Oxaloacetate (R00344, EC 6.4.1.1). Catalysed by pyruvate carboxylase: pyc1 (TRIREDRAFT_21957).
* Acetyl-CoA => Malonyl-CoA. ATP + Acetyl-CoA + HCO3- <=> ADP + Orthophosphate + Malonyl-CoA (R00742, EC 6.4.1.2). Catalysed by acetyl-CoA carboxylase / biotin carboxylase 1: TRIREDRAFT_81110.
* Acetyl-CoA => alpha-Isopropylmalate. alpha-Isopropylmalate + CoA <=> Acetyl-CoA + 3-Methyl-2-oxobutanoic acid + H2O (R01213, EC 2.3.3.13). Catalysed by 2-isopropylmalate synthase: TRIREDRAFT_79495.
* (R)-Lactate => Pyruvate. (R)-Lactate + 2 Ferricytochrome c <=> Pyruvate + 2 Ferrocytochrome c + 2 H+ (R00197, EC 1.1.2.4). Catalysed by D-lactate dehydrogenase (cytochrome): TRIREDRAFT_104438, TRIREDRAFT_55161, TRIREDRAFT_79395.
* Pyruvate => (R)-Lactate. Pyruvate + (R)-2-Hydroxyglutarate <=> (R)-Lactate + 2-Oxoglutarate (R11593, EC 1.1.99.40). Catalysed by (R)-2-hydroxyglutarate---pyruvate transhydrogenase: TRIREDRAFT_76013.
* (R)-Lactate <=> Pyruvate. (R)-Lactate + NAD+ <=> Pyruvate + NADH + H+ (R00704, EC 1.1.1.28). Catalysed by D-lactate dehydrogenase: TRIREDRAFT_56470.
* Oxaloacetate <=> Phosphoenolpyruvate. ATP + Oxaloacetate <=> ADP + Phosphoenolpyruvate + CO2 (R00341, EC 4.1.1.49). Catalysed by phosphoenolpyruvate carboxykinase (ATP): TRIREDRAFT_124115.
* Phosphoenolpyruvate => Pyruvate. Nucleoside triphosphate + Pyruvate <=> NDP + Phosphoenolpyruvate (R02320, EC 2.7.1.40). Catalysed by pyruvate kinase: TRIREDRAFT_78439.
* (S)-Malate <=> Fumarate. (S)-Malate <=> Fumarate + H2O (R01082, EC 4.2.1.2). Catalysed by fumarate hydratase, class II: TRIREDRAFT_2745.
* (S)-Lactate => Pyruvate. (S)-Lactate + 2 Ferricytochrome c <=> Pyruvate + 2 Ferrocytochrome c + 2 H+ (R00196, EC 1.1.2.3). Catalysed by L-lactate dehydrogenase (cytochrome): TRIREDRAFT_22481, TRIREDRAFT_56432, TRIREDRAFT_69081.
* (S)-Lactate => Acetate. (S)-Lactate + Oxygen <=> Acetate + CO2 + H2O (R00319, EC 1.13.12.4). Catalysed by lactate 2-monooxygenase: TRIREDRAFT_53302.
* Ethanol <=> Acetaldehyde. Ethanol + NADP+ <=> Acetaldehyde + NADPH + H+ (R00746, EC 1.1.1.2). Catalysed by alcohol dehydrogenase (NADP+): TRIREDRAFT_58412, TRIREDRAFT_77770, TRIREDRAFT_77806.
* Acetaldehyde <=> Acetate. Acetaldehyde + NAD+ + H2O <=> Acetate + NADH + H+ (R00710, EC 1.2.1.3). Catalysed by aldehyde dehydrogenase (NAD+): TRIREDRAFT_123274, TRIREDRAFT_60418, TRIREDRAFT_61910, TRIREDRAFT_65142, TRIREDRAFT_78683.
* Ethanol <=> Acetaldehyde. Ethanol + NAD+ <=> Acetaldehyde + NADH + H+ (R00754, EC 1.1.1.1). Catalysed by S-(hydroxymethyl)glutathione dehydrogenase / alcohol dehydrogenase: fld1 (TRIREDRAFT_22633); alcohol dehydrogenase, propanol-preferring: TRIREDRAFT_107852, TRIREDRAFT_66827, TRIREDRAFT_68590, TRIREDRAFT_80920.
* (R)-S-Lactoylglutathione => (R)-Lactate. (R)-S-Lactoylglutathione + H2O <=> Glutathione + (R)-Lactate (R01736, EC 3.1.2.6). Catalysed by hydroxyacylglutathione hydrolase: TRIREDRAFT_102382.
* Methylglyoxal <=> (S)-Lactaldehyde. (S)-Lactaldehyde + NADP+ <=> Methylglyoxal + NADPH + H+ (R02260, EC 1.1.1.283). Catalysed by NADPH-dependent methylglyoxal reductase: TRIREDRAFT_80335.
* (R)-S-Lactoylglutathione <=> Methylglyoxal. (R)-S-Lactoylglutathione <=> Glutathione + Methylglyoxal (R02530, EC 4.4.1.5). Catalysed by lactoylglutathione lyase: TRIREDRAFT_120424.

[Modules complete in this genome]
* Pyruvate oxidation, pyruvate => acetyl-CoA (M00307)
